One subsystem of faecalibacterium_taiwanense (brovolia/bacmodel), a genome-scale metabolic model of Faecalibacterium taiwanense: 6 reactions and 2 genes.

reaction | equation | compartment | EC | gene rule | PMID
2-iminopropanoate deaminase | H2O + 2-iminiopropanoate → Pyruvate + NH3 | cytosol | 3.5.99.10 | - | -
L-serine ammonia-lyase | L-Serine → Pyruvate + NH3 | cytosol | 4.3.1.19 | scaffold10_size101087_62 | -
L-Serine hydro-lyase (deaminating) | L-Serine ⇌ H2O + Dehydroalanine | cytosol | 4.3.1.17 | scaffold10_size101087_62 | -
2-Aminoacrylate aminohydrolase | H2O + Dehydroalanine → Pyruvate + NH3 | cytosol | 4.3.1.17 | scaffold10_size101087_62 | -
5,10-Methylenetetrahydrofolate:glycine hydroxymethyltransferase | H2O + Glycine + 5-10-Methylenetetrahydrofolate ⇌ L-Serine + Tetrahydrofolate | cytosol | 2.1.2.1 | scaffold3_size318724_209 | -
5,10-methylenetetrahydromethanopterin:glycine hydroxymethyltransferase | L-Serine + H4MPT → H2O + Glycine + 5,10-Methylenetetrahydromethanopterin | cytosol | 2.1.2.1 | scaffold3_size318724_209 | - Closed in the default model.

Subsystem: glycine betaine degradation III